A KEGG organism pathway
Organism: Halomonas binhaiensis (Prokaryotes > Bacteria > other Gammaproteobacteria > Halomonas) (part 2 of 2)
The steps and any description are KEGG's general ones. This genome's genes are matched to them by orthology.

Reaction sequence 15 (genes listed for only part of it):
1. GTP => 2,5-Diamino-6-(5-phospho-D-ribosylamino)pyrimidin-4(3H)-one. GTP + 4 H2O <=> Formate + 2,5-Diamino-6-(5-phospho-D-ribosylamino)pyrimidin-4(3H)-one + 2 Orthophosphate (R00425, EC 3.5.4.25). Catalysed by GTP cyclohydrolase II: ribA (E4T21_00220); 3,4-dihydroxy 2-butanone 4-phosphate synthase / GTP cyclohydrolase II: ribB (E4T21_04250).
2. 2,5-Diamino-6-(5-phospho-D-ribosylamino)pyrimidin-4(3H)-one => 5-Amino-6-(5'-phosphoribosylamino)uracil. 2,5-Diamino-6-(5-phospho-D-ribosylamino)pyrimidin-4(3H)-one + H2O <=> 5-Amino-6-(5'-phosphoribosylamino)uracil + Ammonia (R03459, EC 3.5.4.26). Catalysed by diaminohydroxyphosphoribosylaminopyrimidine deaminase / 5-amino-6-(5-phosphoribosylamino)uracil reductase: ribD (E4T21_04245).
3. 5-Amino-6-(5'-phosphoribosylamino)uracil => 5-Amino-6-(5'-phospho-D-ribitylamino)uracil. 5-Amino-6-(5'-phospho-D-ribitylamino)uracil + NADP+ <=> 5-Amino-6-(5'-phosphoribosylamino)uracil + NADPH + H+ (R03458, EC 1.1.1.193). Catalysed by diaminohydroxyphosphoribosylaminopyrimidine deaminase / 5-amino-6-(5-phosphoribosylamino)uracil reductase: ribD.
4. 5-Amino-6-(5'-phospho-D-ribitylamino)uracil => 5-Amino-6-(1-D-ribitylamino)uracil. Reaction R07280. No gene is listed for this step.
5. New starting compound: D-Ribulose 5-phosphate => L-3,4-Dihydroxybutan-2-one 4-phosphate. D-Ribulose 5-phosphate <=> L-3,4-Dihydroxybutan-2-one 4-phosphate + Formate (R07281, EC 4.1.99.12). Catalysed by 3,4-dihydroxy 2-butanone 4-phosphate synthase / GTP cyclohydrolase II: ribB.
6. 5-Amino-6-(1-D-ribitylamino)uracil + L-3,4-Dihydroxybutan-2-one 4-phosphate => 6,7-Dimethyl-8-(D-ribityl)lumazine. 5-Amino-6-(1-D-ribitylamino)uracil + L-3,4-Dihydroxybutan-2-one 4-phosphate <=> 6,7-Dimethyl-8-(D-ribityl)lumazine + 2 H2O + Orthophosphate (R04457, EC 2.5.1.78). Catalysed by 6,7-dimethyl-8-ribityllumazine synthase: ribE (E4T21_04255), E4T21_17610.
7. 6,7-Dimethyl-8-(D-ribityl)lumazine => Riboflavin. 2 6,7-Dimethyl-8-(D-ribityl)lumazine <=> Riboflavin + 5-Amino-6-(1-D-ribitylamino)uracil (R00066, EC 2.5.1.9). Catalysed by riboflavin synthase: E4T21_11450.
8. Riboflavin => FMN. ATP + Riboflavin <=> ADP + FMN (R00549, EC 2.7.1.26). Catalysed by riboflavin kinase / FMN adenylyltransferase: ribF (E4T21_02510).
9. FMN => FAD. ATP + FMN <=> Diphosphate + FAD (R00161, EC 2.7.7.2). Catalysed by riboflavin kinase / FMN adenylyltransferase: ribF.

Reaction sequence 16 (genes listed for only part of it):
1. Chorismate <=> 4-Hydroxybenzoate. Reaction R01302. No gene is listed for this step.
2. 4-Hydroxybenzoate + all-trans-Polyprenyl diphosphate => 4-Hydroxy-3-polyprenylbenzoate. all-trans-Polyprenyl diphosphate + 4-Hydroxybenzoate <=> 4-Hydroxy-3-polyprenylbenzoate + Diphosphate (R05000, EC 2.5.1.39). Catalysed by 4-hydroxybenzoate polyprenyltransferase: ubiA (E4T21_20705).
3. 4-Hydroxy-3-polyprenylbenzoate => 2-Polyprenylphenol. 2-Polyprenylphenol + CO2 <=> 4-Hydroxy-3-polyprenylbenzoate (R04985, EC 4.1.1.98). Catalysed by 4-hydroxy-3-polyprenylbenzoate decarboxylase: ubiD (E4T21_03045); flavin prenyltransferase: E4T21_07955.
4. 2-Polyprenylphenol => 2-Polyprenyl-6-hydroxyphenol. 2-Polyprenylphenol + NADPH + H+ + Oxygen <=> 2-Polyprenyl-6-hydroxyphenol + NADP+ + H2O (R08768, EC 1.14.13.240). Catalysed by 2-polyprenylphenol 6-hydroxylase: E4T21_20240.
5. 2-Polyprenyl-6-hydroxyphenol => 2-Polyprenyl-6-methoxyphenol. 2-Polyprenyl-6-hydroxyphenol + S-Adenosyl-L-methionine <=> 2-Polyprenyl-6-methoxyphenol + S-Adenosyl-L-homocysteine (R08769, EC 2.1.1.222). Catalysed by 2-polyprenyl-6-hydroxyphenyl methylase / 3-demethylubiquinone-9 3-methyltransferase: ubiG (E4T21_10020).
6. 2-Polyprenyl-6-methoxyphenol => 2-Methoxy-6-all-trans-polyprenyl-1,4-benzoquinol. 2-Polyprenyl-6-methoxyphenol + Oxygen <=> 2-Methoxy-6-all-trans-polyprenyl-1,4-benzoquinol + H2O (R12658, EC 1.14.13.-). Catalysed by 2-octaprenyl-6-methoxyphenol hydroxylase: ubiH (E4T21_20245).
7. 2-Methoxy-6-all-trans-polyprenyl-1,4-benzoquinol => 5-Methoxy-2-methyl-3-(all-trans-polyprenyl)benzene-1,4-diol. S-Adenosyl-L-methionine + 2-Methoxy-6-all-trans-polyprenyl-1,4-benzoquinol <=> S-Adenosyl-L-homocysteine + 5-Methoxy-2-methyl-3-(all-trans-polyprenyl)benzene-1,4-diol (R09737, EC 2.1.1.201). Catalysed by demethylmenaquinone methyltransferase / 2-methoxy-6-polyprenyl-1,4-benzoquinol methylase: ubiE (E4T21_03140).
8. 5-Methoxy-2-methyl-3-(all-trans-polyprenyl)benzene-1,4-diol => 3-Demethylubiquinol. 5-Methoxy-2-methyl-3-(all-trans-polyprenyl)benzene-1,4-diol + Reduced acceptor + Oxygen <=> 3-Demethylubiquinol + Acceptor + H2O (R12067, EC 1.14.99.60). Catalysed by 3-demethoxyubiquinol 3-hydroxylase: coq7 (E4T21_03560).
9. 3-Demethylubiquinol => Ubiquinol. S-Adenosyl-L-methionine + 3-Demethylubiquinol <=> S-Adenosyl-L-homocysteine + Ubiquinol (R12657, EC 2.1.1.64). Catalysed by 2-polyprenyl-6-hydroxyphenyl methylase / 3-demethylubiquinone-9 3-methyltransferase: ubiG.

Reaction sequence 17 (genes listed for only part of it):
1. Sulfur-carrier protein => Adenylyl-[sulfur-carrier protein]. Reaction R07459. No gene is listed for this step.
2. Adenylyl-[sulfur-carrier protein] => Thiocarboxy-[sulfur-carrier protein]. [Enzyme]-S-sulfanylcysteine + Adenylyl-[sulfur-carrier protein] + Reduced acceptor <=> AMP + Thiocarboxy-[sulfur-carrier protein] + [Enzyme]-cysteine + Acceptor (R07461, EC 2.8.1.4). Catalysed by tRNA uracil 4-sulfurtransferase: thiI (E4T21_08770).
3. New starting compound: Glycine => Iminoglycine. Glycine + Oxygen <=> Iminoglycine + Hydrogen peroxide (R07463, EC 1.4.3.19). Catalysed by glycine oxidase: thiO (E4T21_02560).
4. 1-Deoxy-D-xylulose 5-phosphate + Iminoglycine + Thiocarboxy-[sulfur-carrier protein] => 2-[(2R,5Z)-2-Carboxy-4-methylthiazol-5(2H)-ylidene]ethyl phosphate. 1-Deoxy-D-xylulose 5-phosphate + Iminoglycine + Thiocarboxy-[sulfur-carrier protein] <=> 2-[(2R,5Z)-2-Carboxy-4-methylthiazol-5(2H)-ylidene]ethyl phosphate + Sulfur-carrier protein + 2 H2O (R10247, EC 2.8.1.10). Catalysed by thiazole synthase: E4T21_19690.
5. 2-[(2R,5Z)-2-Carboxy-4-methylthiazol-5(2H)-ylidene]ethyl phosphate => 2-(2-Carboxy-4-methylthiazol-5-yl)ethyl phosphate. Reaction R09977. No gene is listed for this step.
6. New starting compound: Aminoimidazole ribotide => 4-Amino-2-methyl-5-(phosphooxymethyl)pyrimidine. Aminoimidazole ribotide + S-Adenosyl-L-methionine <=> 4-Amino-2-methyl-5-(phosphooxymethyl)pyrimidine + 5'-Deoxyadenosine + L-Methionine + Formate + CO (R03472, EC 4.1.99.17). Catalysed by phosphomethylpyrimidine synthase: thiC (E4T21_13550).
7. 4-Amino-2-methyl-5-(phosphooxymethyl)pyrimidine => 4-Amino-5-hydroxymethyl-2-methylpyrimidine diphosphate. ATP + 4-Amino-2-methyl-5-(phosphooxymethyl)pyrimidine <=> ADP + 4-Amino-5-hydroxymethyl-2-methylpyrimidine diphosphate (R04509, EC 2.7.4.7). Catalysed by hydroxymethylpyrimidine/phosphomethylpyrimidine kinase: thiD (E4T21_19615), E4T21_20475.
8. 4-Amino-5-hydroxymethyl-2-methylpyrimidine diphosphate + 2-(2-Carboxy-4-methylthiazol-5-yl)ethyl phosphate => Thiamin monophosphate. 4-Amino-5-hydroxymethyl-2-methylpyrimidine diphosphate + 2-(2-Carboxy-4-methylthiazol-5-yl)ethyl phosphate <=> Thiamin monophosphate + Diphosphate + CO2 (R10712, EC 2.5.1.3). Catalysed by thiamine-phosphate pyrophosphorylase: thiE (E4T21_20005).
9. Thiamin monophosphate => Thiamin diphosphate. ATP + Thiamin monophosphate <=> ADP + Thiamin diphosphate (R00617, EC 2.7.4.16). Catalysed by thiamine-monophosphate kinase: thiL (E4T21_04265).

Reaction sequence 18:
1. L-Glutamine => Carbamoyl phosphate. 2 ATP + L-Glutamine + HCO3- + H2O <=> 2 ADP + Orthophosphate + L-Glutamate + Carbamoyl phosphate (R00575, EC 6.3.5.5). Catalysed by carbamoyl-phosphate synthase large subunit: carB (E4T21_19045); carbamoyl-phosphate synthase small subunit: carA (E4T21_19050).
2. Carbamoyl phosphate => N-Carbamoyl-L-aspartate. Carbamoyl phosphate + L-Aspartate <=> Orthophosphate + N-Carbamoyl-L-aspartate (R01397, EC 2.1.3.2). Catalysed by aspartate carbamoyltransferase catalytic subunit: pyrB (E4T21_00075).
3. N-Carbamoyl-L-aspartate => (S)-Dihydroorotate. (S)-Dihydroorotate + H2O <=> N-Carbamoyl-L-aspartate (R01993, EC 3.5.2.3). Catalysed by dihydroorotase: pyrC (E4T21_10995), E4T21_12370.
4. (S)-Dihydroorotate => Orotate. (S)-Dihydroorotate + Quinone <=> Orotate + Hydroquinone (R01868, EC 1.3.5.2). Catalysed by dihydroorotate dehydrogenase: E4T21_05945.
5. Orotate + 5-Phospho-alpha-D-ribose 1-diphosphate => Orotidine 5'-phosphate. Orotidine 5'-phosphate + Diphosphate <=> Orotate + 5-Phospho-alpha-D-ribose 1-diphosphate (R01870, EC 2.4.2.10). Catalysed by orotate phosphoribosyltransferase: pyrE (E4T21_20945).
6. Orotidine 5'-phosphate => UMP. Orotidine 5'-phosphate <=> UMP + CO2 (R00965, EC 4.1.1.23). Catalysed by orotidine-5'-phosphate decarboxylase: pyrF (E4T21_12035).

Reaction sequence 19 (genes listed for only part of it):
1. Malonyl-[acyl-carrier protein] => Malonyl-[acp] methyl ester. Reaction R09543. No gene is listed for this step.
2. Malonyl-[acp] methyl ester => 3-Ketoglutaryl-[acp] methyl ester. Malonyl-[acp] methyl ester + Malonyl-[acyl-carrier protein] <=> 3-Ketoglutaryl-[acp] methyl ester + CO2 + Acyl-carrier protein (R10115, EC 2.3.1.179, 2.3.1.41). Catalysed by 3-oxoacyl-[acyl-carrier-protein] synthase I: fabB (E4T21_02065), E4T21_02345; 3-oxoacyl-[acyl-carrier-protein] synthase II: E4T21_02330, fabF (E4T21_07390), fabF (E4T21_09700).
3. 3-Ketoglutaryl-[acp] methyl ester => 3-Hydroxyglutaryl-[acp] methyl ester. 3-Ketoglutaryl-[acp] methyl ester + NADPH + H+ <=> 3-Hydroxyglutaryl-[acp] methyl ester + NADP+ (R10116, EC 1.1.1.100). Catalysed by 3-oxoacyl-[acyl-carrier protein] reductase: fabG (E4T21_02335), E4T21_06790, fabG (E4T21_07380), E4T21_09590, E4T21_12045, E4T21_12295.
4. 3-Hydroxyglutaryl-[acp] methyl ester => Enoylglutaryl-[acp] methyl ester. 3-Hydroxyglutaryl-[acp] methyl ester <=> Enoylglutaryl-[acp] methyl ester + H2O (R10117, EC 4.2.1.59). Catalysed by 3-hydroxyacyl-[acyl-carrier-protein] dehydratase: fabZ (E4T21_03000).
5. Enoylglutaryl-[acp] methyl ester => Glutaryl-[acp] methyl ester. Reaction R10118. No gene is listed for this step.
6. Glutaryl-[acp] methyl ester => 3-Ketopimeloyl-[acp] methyl ester. Glutaryl-[acp] methyl ester + Malonyl-[acyl-carrier protein] <=> 3-Ketopimeloyl-[acp] methyl ester + CO2 + Acyl-carrier protein (R10119, EC 2.3.1.179, 2.3.1.41). Catalysed by 3-oxoacyl-[acyl-carrier-protein] synthase I: fabB, E4T21_02345; 3-oxoacyl-[acyl-carrier-protein] synthase II: E4T21_02330, fabF.
7. 3-Ketopimeloyl-[acp] methyl ester => 3-Hydroxypimeloyl-[acp] methyl ester. 3-Ketopimeloyl-[acp] methyl ester + NADPH + H+ <=> 3-Hydroxypimeloyl-[acp] methyl ester + NADP+ (R10120, EC 1.1.1.100). Catalysed by 3-oxoacyl-[acyl-carrier protein] reductase: fabG, E4T21_06790, E4T21_09590, E4T21_12045, E4T21_12295.
8. 3-Hydroxypimeloyl-[acp] methyl ester => Enoylpimeloyl-[acp] methyl ester. 3-Hydroxypimeloyl-[acp] methyl ester <=> Enoylpimeloyl-[acp] methyl ester + H2O (R10121, EC 4.2.1.59). Catalysed by 3-hydroxyacyl-[acyl-carrier-protein] dehydratase: fabZ.
9. Enoylpimeloyl-[acp] methyl ester => Pimeloyl-[acyl-carrier protein] methyl ester. Reaction R10122. No gene is listed for this step.
10. Pimeloyl-[acyl-carrier protein] methyl ester => Pimeloyl-[acyl-carrier protein]. Reaction R09725. No gene is listed for this step.

Reaction sequence 20 (genes listed for only part of it):
1. Cob(II)yrinate a,c diamide => Adenosyl cobyrinate a,c diamide. 2 ATP + 2 Cob(II)yrinate a,c diamide + [Reduced NADPH---hemoprotein reductase] <=> 2 Triphosphate + 2 Adenosyl cobyrinate a,c diamide + [Oxidized NADPH---hemoprotein reductase] (R12184, EC 2.5.1.17). Catalysed by cob(I)alamin adenosyltransferase: cobO (E4T21_12655), cobO (E4T21_14010).
2. Adenosyl cobyrinate a,c diamide => Adenosyl cobyrinate hexaamide. Adenosyl cobyrinate a,c diamide + 4 L-Glutamine + 4 ATP + 4 H2O <=> Adenosyl cobyrinate hexaamide + 4 L-Glutamate + 4 Orthophosphate + 4 ADP (R05225, EC 6.3.5.10). Catalysed by adenosylcobyric acid synthase: E4T21_12650.
3. Adenosyl cobyrinate hexaamide => Adenosyl cobinamide. ATP + Adenosyl cobyrinate hexaamide + (R)-1-Aminopropan-2-ol <=> ADP + Orthophosphate + Adenosyl cobinamide (R07302, EC 6.3.1.10). Catalysed by adenosylcobinamide-phosphate synthase: cobD (E4T21_12705).
4. Adenosyl cobinamide => Adenosyl cobinamide phosphate. Reaction R05221 or R06558. No gene is listed for this step.
Alternative to steps 3-4: Adenosyl cobyrinate hexaamide => Adenosyl cobinamide phosphate. Adenosyl cobyrinate hexaamide + D-1-Aminopropan-2-ol O-phosphate + ATP <=> Adenosyl cobinamide phosphate + ADP + Orthophosphate (R06529, EC 6.3.1.10). Catalysed by adenosylcobinamide-phosphate synthase: cobD.
5. Adenosyl cobinamide phosphate => Adenosine-GDP-cobinamide. Reaction R05222. No gene is listed for this step.
6. New starting compound: Dimethylbenzimidazole => N1-(5-Phospho-alpha-D-ribosyl)-5,6-dimethylbenzimidazole. Nicotinate D-ribonucleotide + Dimethylbenzimidazole <=> Nicotinate + N1-(5-Phospho-alpha-D-ribosyl)-5,6-dimethylbenzimidazole + H+ (R04148, EC 2.4.2.21). Catalysed by nicotinate-nucleotide--dimethylbenzimidazole phosphoribosyltransferase: cobT (E4T21_12710).
7. N1-(5-Phospho-alpha-D-ribosyl)-5,6-dimethylbenzimidazole => alpha-Ribazole. Reaction R04594. No gene is listed for this step.
8. Adenosine-GDP-cobinamide + alpha-Ribazole => Cobamide coenzyme. Reaction R05223. No gene is listed for this step.

Reaction sequence 21 (genes listed for only part of it):
1. L-Valine <=> 3-Methyl-2-oxobutanoic acid. L-Valine + 2-Oxoglutarate <=> 3-Methyl-2-oxobutanoic acid + L-Glutamate (R01214, EC 2.6.1.42). Catalysed by branched-chain amino acid aminotransferase: E4T21_18030.
2. 3-Methyl-2-oxobutanoic acid => 2-Dehydropantoate. 5,10-Methylenetetrahydrofolate + 3-Methyl-2-oxobutanoic acid + H2O <=> Tetrahydrofolate + 2-Dehydropantoate (R01226, EC 2.1.2.11). Catalysed by 3-methyl-2-oxobutanoate hydroxymethyltransferase: panB (E4T21_19825).
3. 2-Dehydropantoate => (R)-Pantoate. Reaction R02472. No gene is listed for this step.
4. New starting compound: L-Aspartate => beta-Alanine. L-Aspartate <=> beta-Alanine + CO2 (R00489, EC 4.1.1.11). Catalysed by aspartate 1-decarboxylase: E4T21_19835.
5. (R)-Pantoate + beta-Alanine => Pantothenate. ATP + (R)-Pantoate + beta-Alanine <=> AMP + Diphosphate + Pantothenate (R02473, EC 6.3.2.1). Catalysed by pantoate--beta-alanine ligase: E4T21_19830.

Further reactions:
Demethylmenaquinol => Menaquinol. Demethylmenaquinol + S-Adenosyl-L-methionine <=> Menaquinol + S-Adenosyl-L-homocysteine (R09736, EC 2.1.1.163). Catalysed by demethylmenaquinone methyltransferase / 2-methoxy-6-polyprenyl-1,4-benzoquinol methylase: ubiE.
Coproporphyrin III => Fe-coproporphyrin III. Fe-coproporphyrin III + 2 H+ <=> Coproporphyrin III + Fe2+ (R11329, EC 4.99.1.9). Catalysed by protoporphyrin/coproporphyrin ferrochelatase: E4T21_03485.
Sirohydrochlorin => Siroheme. Siroheme + 2 H+ <=> Fe2+ + Sirohydrochlorin (R02864, EC 4.99.1.4). Catalysed by uroporphyrin-III C-methyltransferase / precorrin-2 dehydrogenase / sirohydrochlorin ferrochelatase: cobA.
D-Glucose 1-phosphate => UDP-glucose. UTP + D-Glucose 1-phosphate <=> Diphosphate + UDP-glucose (R00289, EC 2.7.7.9). Catalysed by UTP--glucose-1-phosphate uridylyltransferase: galU (E4T21_10015).
UDP-glucose => UDP-glucuronate. UDP-glucose + H2O + 2 NAD+ <=> UDP-glucuronate + 2 NADH + 2 H+ (R00286, EC 1.1.1.22). Catalysed by UDPglucose 6-dehydrogenase: E4T21_10010, E4T21_11070.
L-Gulonate => L-Gulono-1,4-lactone. L-Gulono-1,4-lactone + H2O <=> L-Gulonate (R02933, EC 3.1.1.17). Catalysed by gluconolactonase: E4T21_04975, E4T21_15925.
3-Aminopropanal => beta-Alanine. 3-Aminopropanal + NAD+ + H2O <=> beta-Alanine + NADH + H+ (R00904, EC 1.2.1.3). Catalysed by aldehyde dehydrogenase (NAD+): E4T21_05150, E4T21_17460.
8-Amino-7-(carboxyamino)nonanoate => Dethiobiotin. 8-Amino-7-(carboxyamino)nonanoate + ATP <=> Dethiobiotin + ADP + Orthophosphate (R12934, EC 6.3.3.3). Catalysed by dethiobiotin synthetase: bioD.
Chorismate => 4-Amino-4-deoxychorismate. Chorismate + L-Glutamine <=> 4-Amino-4-deoxychorismate + L-Glutamate (R01716, EC 2.6.1.85). Catalysed by para-aminobenzoate synthetase component I: pabB (E4T21_05370).
4-Amino-4-deoxychorismate => 4-Aminobenzoate. 4-Amino-4-deoxychorismate <=> 4-Aminobenzoate + Pyruvate (R05553, EC 4.1.3.38). Catalysed by 4-amino-4-deoxychorismate lyase: pabC (E4T21_07395).
Phylloquinone => Phylloquinol. Phylloquinone + NADH + H+ <=> Phylloquinol + NAD+ (R03816, EC 1.6.5.2). Catalysed by NAD(P)H dehydrogenase (quinone): wrbA (E4T21_09455).
Heme => Heme O. Heme + H2O + trans,trans-Farnesyl diphosphate <=> Heme O + Diphosphate (R07411, EC 2.5.1.141). Catalysed by heme o synthase: E4T21_10345, cyoE (E4T21_13600).
Heme O => Heme A. Heme O + H2O + 2 Acceptor <=> Heme A + 2 Reduced acceptor (R07412, EC 1.17.99.9). Catalysed by heme a synthase: E4T21_10350.
GTP => 7,8-Dihydroneopterin 3'-triphosphate. GTP + H2O <=> 7,8-Dihydroneopterin 3'-triphosphate + Formate (R00424, EC 3.5.4.16). Catalysed by GTP cyclohydrolase IA: folE; GTP cyclohydrolase IB: E4T21_12365.
4-Methyl-5-(2-phosphooxyethyl)thiazole + 4-Amino-5-hydroxymethyl-2-methylpyrimidine diphosphate => Thiamin monophosphate. 4-Amino-5-hydroxymethyl-2-methylpyrimidine diphosphate + 4-Methyl-5-(2-phosphooxyethyl)thiazole <=> Diphosphate + Thiamin monophosphate (R03223, EC 2.5.1.3). Catalysed by thiamine-phosphate pyrophosphorylase: thiE.
Menaquinone => Menaquinol. Menaquinone + H+ + NADH <=> Menaquinol + NAD+ (R02964, EC 1.6.5.2). Catalysed by NAD(P)H dehydrogenase (quinone): wrbA.
NAD+ => NADP+. ATP + NAD+ <=> ADP + NADP+ (R00104, EC 2.7.1.23). Catalysed by NAD+ kinase: E4T21_12845.
Dihydrofolate <=> Folate. Dihydrofolate + NAD+ <=> Folate + NADH + H+ (R02235, EC 1.5.1.3). Catalysed by dihydrofolate reductase: E4T21_04405.
Folate => Tetrahydrofolate. Tetrahydrofolate + 2 NAD+ <=> Folate + 2 NADH + 2 H+ (R00937, EC 1.5.1.3). Catalysed by dihydrofolate reductase: E4T21_04405.
Tetrahydrofolate <=> THF-L-glutamate. ATP + Tetrahydrofolate + L-Glutamate <=> ADP + Orthophosphate + THF-L-glutamate (R00942, EC 6.3.2.17). Catalysed by dihydrofolate synthase / folylpolyglutamate synthase: folC.
Folate => Tetrahydrofolate. Tetrahydrofolate + 2 NADP+ <=> Folate + 2 NADPH + 2 H+ (R00940, EC 1.5.1.3). Catalysed by dihydrofolate reductase: E4T21_04405.
Dihydrofolate <=> Folate. Dihydrofolate + NADP+ <=> Folate + NADPH + H+ (R02236, EC 1.5.1.3). Catalysed by dihydrofolate reductase: E4T21_04405.
UDP-glucuronate <=> UDP-D-galacturonate (R01385, EC 5.1.3.6). Catalysed by UDP-glucuronate 4-epimerase: E4T21_11855.
4-Amino-5-hydroxymethyl-2-methylpyrimidine => 4-Amino-2-methyl-5-(phosphooxymethyl)pyrimidine. ATP + 4-Amino-5-hydroxymethyl-2-methylpyrimidine <=> ADP + 4-Amino-2-methyl-5-(phosphooxymethyl)pyrimidine (R03471, EC 2.7.1.49). Catalysed by hydroxymethylpyrimidine/phosphomethylpyrimidine kinase: thiD, E4T21_20475.
5-(2-Hydroxyethyl)-4-methylthiazole => 4-Methyl-5-(2-phosphooxyethyl)thiazole. ATP + 5-(2-Hydroxyethyl)-4-methylthiazole <=> ADP + 4-Methyl-5-(2-phosphooxyethyl)thiazole (R04448, EC 2.7.1.50). Catalysed by hydroxyethylthiazole kinase: thiM (E4T21_20000).
Enzyme N6-(dihydrolipoyl)lysine <=> Enzyme N6-(lipoyl)lysine. Enzyme N6-(dihydrolipoyl)lysine + NAD+ <=> Enzyme N6-(lipoyl)lysine + NADH + H+ (R07618, EC 1.8.1.4). Catalysed by dihydrolipoyl dehydrogenase: lpdA (E4T21_05605).
L-Methionine => S-Adenosyl-L-methionine. Orthophosphate + Diphosphate + S-Adenosyl-L-methionine <=> ATP + L-Methionine + H2O (R00177, EC 2.5.1.6). Catalysed by S-adenosylmethionine synthetase: E4T21_18830.
Cob(I)alamin => Cobamide coenzyme. ATP + Cob(I)alamin <=> Triphosphate + Cobamide coenzyme (R01492, EC 2.5.1.17). Catalysed by cob(I)alamin adenosyltransferase: cobO.
3-(4-Hydroxyphenyl)pyruvate => Homogentisate. 3-(4-Hydroxyphenyl)pyruvate + Oxygen <=> Homogentisate + CO2 (R02521, EC 1.13.11.27). Catalysed by 4-hydroxyphenylpyruvate dioxygenase: hppD (E4T21_08525).
L-Cysteine => [Enzyme]-S-sulfanylcysteine. [Enzyme]-cysteine + L-Cysteine <=> [Enzyme]-S-sulfanylcysteine + L-Alanine (R07460, EC 2.8.1.7). Catalysed by cysteine desulfurase: E4T21_17795.
Reduced FMN => Dimethylbenzimidazole. Reduced FMN + Oxygen <=> Dimethylbenzimidazole + D-Erythrose 4-phosphate + H2O (R09083, EC 1.13.11.79). Catalysed by 5,6-dimethylbenzimidazole synthase: bluB (E4T21_09050).
7,8-Dihydrobiopterin => Tetrahydrobiopterin. Tetrahydrobiopterin + NADP+ <=> 7,8-Dihydrobiopterin + NADPH + H+ (R11765, EC 1.5.1.3). Catalysed by dihydrofolate reductase: E4T21_04405.
THF-polyglutamate <=> THF-polyglutamate. ATP + THF-polyglutamate(n) + L-Glutamate <=> ADP + Orthophosphate + THF-polyglutamate(n+1) (R04241, EC 6.3.2.17). Catalysed by dihydrofolate synthase / folylpolyglutamate synthase: folC.

Name of this pathway: Biosynthesis of cofactors - Halomonas binhaiensis
KEGG pathway hbh01240

Modules complete in this genome:
Tetrahydrofolate biosynthesis, GTP => THF (M00126)
Adenine ribonucleotide biosynthesis, IMP => ADP,ATP (M00049)
Pyrimidine ribonucleotide biosynthesis, UMP => UDP/UTP,CDP/CTP (M00052)
C1-unit interconversion, prokaryotes (M00140)
NAD biosynthesis, aspartate => quinolinate => NAD (M00115)
Glutathione biosynthesis, glutamate => glutathione (M00118)
Coenzyme A biosynthesis, pantothenate => CoA (M00120)
Biotin biosynthesis, pimeloyl-ACP/CoA => biotin (M00123)
Pyridoxal phosphate biosynthesis, erythrose-4P => pyridoxal-P (M00124)
Lipoic acid biosynthesis, plants and bacteria, octanoyl-ACP => dihydrolipoyl-E2/H (M00881)
Molybdenum cofactor biosynthesis, GTP => molybdenum cofactor (M00880)
Cobalamin biosynthesis, aerobic, uroporphyrinogen III => precorrin 2 => cobyrinate a,c-diamide (M00925)
